Staphylococcus_aureus_subsp._aureus_MW2_SEED_model (yw595/SEED): Fatty Acid Biosynthesis FASII
Organism: Staphylococcus aureus subsp. aureus MW2
33 reactions and 12 genes.

reaction | equation | compartment | EC | gene rule | PMID
(3R)-3-Hydroxybutanoyl-[acyl-carrier-protein] hydro-lyase | (R)-3-Hydroxydecanoyl-[acyl-carrier protein] <=> H2O + (2E)-Decenoyl-[acp] | cytosol | 2.3.1.85 | peg.2023 | -
Decanoyl-[acyl-carrier protein]:malonyl-CoA | NADH + H+ + (2E)-Decenoyl-[acp] => NAD + Decanoyl-ACP | cytosol | 1.3.1.9 | peg.892 | -
Decanoyl-[acyl-carrier protein]:malonyl-[acyl-carrier-protein] | H+ + Decanoyl-ACP + Malonyl-acyl-carrierprotein- => CO2 + 3-oxododecanoyl-acp + ACP | cytosol | 2.3.1.41 | peg.865 and peg.865 and peg.866 | -
(3R)-3-Hydroxydodecanoyl-[acyl-carrier-protein]:NADP+ oxidoreductase | NADP + D-3-Hydroxydodecanoyl-[acp] <=> NADPH + H+ + 3-oxododecanoyl-acp | cytosol | 1.1.1.100 | peg.1114 | -
acetyl-CoA:[acyl-carrier-protein] S-acetyltransferase | Acetyl-CoA + ACP <=> CoA + Acetyl-ACP | cytosol | 2.3.1.180 | peg.865 and peg.865 and peg.866 | -
Acyl-[acyl-carrier-protein]:malonyl-[acyl-carrier-protein] | H+ + Malonyl-acyl-carrierprotein- + Acetyl-ACP => CO2 + Acetoacetyl-ACP + ACP | cytosol | 2.3.1.41 | peg.865 and peg.865 and peg.866 | -
(3R)-3-Hydroxybutanoyl-[acyl-carrier protein]:NADP+ oxidoreductase | NADP + (R)-3-Hydroxybutanoyl-[acyl-carrier protein] <=> NADPH + H+ + Acetoacetyl-ACP | cytosol | 1.1.1.100 | peg.1114 | -
CoA:apo-[acyl-carrier-protein] pantetheinephosphotransferase | CoA + apo-ACP <=> Adenosine 3-5-bisphosphate + ACP | cytosol | 2.7.8.-, 2.7.8.7 | peg.1995 | -
malonyl-ACP:[acyl-carrier-protein] transferase | Malonyl-CoA + ACP <=> CoA + Malonyl-acyl-carrierprotein- | cytosol | 2.3.1.39 | peg.1113 | -
butyryl-[acyl-carrier protein]:malonyl-[acyl-carrier-protein] | H+ + Butyryl-ACP + Malonyl-acyl-carrierprotein- => CO2 + 3-Oxohexanoyl-[acp] + ACP | cytosol | 2.3.1.41 | peg.865 and peg.865 and peg.866 | -
(3R)-3-Hydroxyhexanoyl-[acyl-carrier-protein]:NADP+ oxidoreductase | NADP + D-3-Hydroxyhexanoyl-[acp] <=> NADPH + H+ + 3-Oxohexanoyl-[acp] | cytosol | 1.1.1.100 | peg.1114 | -
Tetradecanoyl-[acyl-carrier protein]:malonyl-[acyl-carrier-protein] | H+ + Myristoyl-ACP + Malonyl-acyl-carrierprotein- => CO2 + 3-oxohexadecanoyl-acp + ACP | cytosol | 2.3.1.41 | peg.865 and peg.865 and peg.866 | -
(3R)-3-Hydroxypalmitoyl-[acyl-carrier-protein]:NADP+ oxidoreductase | NADP + R-3-hydroxypalmitoyl-acyl-carrierprotein- <=> NADPH + H+ + 3-oxohexadecanoyl-acp | cytosol | 1.1.1.100 | peg.1114 | -
hexanoyl-[acyl-carrier protein]:malonyl-[acyl-carrier-protein] | H+ + Hexanoyl-ACP + Malonyl-acyl-carrierprotein- => CO2 + 3-oxooctanoyl-acp + ACP | cytosol | 2.3.1.41 | peg.865 and peg.865 and peg.866 | -
(3R)-3-Hydroxyoctanoyl-[acyl-carrier-protein]:NADP+ oxidoreductase | NADP + (R)-3-Hydroxyoctanoyl-[acyl-carrier protein] <=> NADPH + H+ + 3-oxooctanoyl-acp | cytosol | 1.1.1.100 | peg.1114 | -
dodecanoyl-[acyl-carrier-protein]:malonyl-[acyl-carrier-protein] | H+ + Dodecanoyl-ACP + Malonyl-acyl-carrierprotein- => CO2 + 3-oxotetradecanoyl-acp + ACP | cytosol | 2.3.1.41 | peg.865 and peg.865 and peg.866 | -
(3R)-3-Hydroxytetradecanoyl-[acyl-carrier-protein]:NADP+ | NADP + HMA <=> NADPH + H+ + 3-oxotetradecanoyl-acp | cytosol | 1.1.1.100 | peg.1114 | -
Octanoyl-[acyl-carrier protein]:malonyl-[acyl-carrier-protein] | H+ + Octanoyl-ACP + Malonyl-acyl-carrierprotein- => CO2 + 3-oxodecanoyl-acp + ACP | cytosol | 2.3.1.41 | peg.865 and peg.865 and peg.866 | -
(3R)-3-Hydroxydecanoyl-[acyl-carrier-protein]:NADP+ oxidoreductase | NADP + (R)-3-Hydroxydecanoyl-[acyl-carrier protein] <=> NADPH + H+ + 3-oxodecanoyl-acp | cytosol | 1.1.1.100 | peg.1114 | -
(3R)-3-Hydroxybutanoyl-[acyl-carrier-protein] hydro-lyase | D-3-Hydroxyhexanoyl-[acp] <=> H2O + (2E)-Hexenoyl-[acp] | cytosol | 2.3.1.85 | peg.2023 | -
Hexanoyl-[acyl-carrier protein]:malonyl-CoA | NADH + H+ + (2E)-Hexenoyl-[acp] => NAD + Hexanoyl-ACP | cytosol | 1.3.1.9 | peg.892 | -
(3R)-3-Hydroxypalmitoyl-[acyl-carrier-protein] hydro-lyase | HMA <=> H2O + (2E)-Tetradecenoyl-[acp] | cytosol | 2.3.1.85 | peg.2023 | -
Tetradecanoyl-[acyl-carrier protein]:malonyl-CoA | NADH + H+ + (2E)-Tetradecenoyl-[acp] => NAD + Myristoyl-ACP | cytosol | 1.3.1.9 | peg.892 | -
(3R)-3-Hydroxybutanoyl-[acyl-carrier-protein] hydro-lyase | (R)-3-Hydroxyoctanoyl-[acyl-carrier protein] <=> H2O + (2E)-Octenoyl-[acp] | cytosol | 2.3.1.85 | peg.2023 | -
Octanoyl-[acyl-carrier protein]:malonyl-CoA | NADH + H+ + (2E)-Octenoyl-[acp] => NAD + Octanoyl-ACP | cytosol | 1.3.1.9 | peg.892 | -
(3R)-3-Hydroxypalmitoyl-[acyl-carrier-protein] hydro-lyase | R-3-hydroxypalmitoyl-acyl-carrierprotein- <=> H2O + (2E)-Hexadecenoyl-[acp] | cytosol | 2.3.1.85 | peg.2023 | -
Hexadecanoyl-[acyl-carrier protein]:malonyl-CoA | NADH + H+ + (2E)-Hexadecenoyl-[acp] => NAD + hexadecanoyl-acp | cytosol | 1.3.1.9 | peg.892 | -
(3R)-3-Hydroxybutanoyl-[acyl-carrier-protein] hydro-lyase | (R)-3-Hydroxybutanoyl-[acyl-carrier protein] <=> H2O + But-2-enoyl-[acyl-carrier protein] | cytosol | 4.2.1.58 | peg.2023 | -
Butyryl-[acyl-carrier protein]:malonyl-CoA | NADH + H+ + But-2-enoyl-[acyl-carrier protein] => NAD + Butyryl-ACP | cytosol | 1.3.1.9 | peg.892 | -
(3R)-3-Hydroxybutanoyl-[acyl-carrier-protein] hydro-lyase | D-3-Hydroxydodecanoyl-[acp] <=> H2O + (2E)-Dodecenoyl-[acp] | cytosol | 2.3.1.85 | peg.2023 | -
Dodecanoyl-[acyl-carrier protein]:malonyl-CoA | NADH + H+ + (2E)-Dodecenoyl-[acp] => NAD + Dodecanoyl-ACP | cytosol | 1.3.1.9 | peg.892 | -
Acetyl-CoA:carbon-dioxide ligase (ADP-forming) | Acetyl-CoA + Carboxybiotin-carboxyl-carrier protein <=> Malonyl-CoA + Holo-[carboxylase] | cytosol | 6.4.1.2 | peg.1643 and peg.1644 and peg.1643 | -
biotin-carboxyl-carrier-protein:carbon-dioxide ligase (ADP-forming) | ATP + H2CO3 + Holo-[carboxylase] <=> ADP + Phosphate + H+ + Carboxybiotin-carboxyl-carrier protein | cytosol | 6.3.4.14 | peg.1479 and peg.1480 and peg.1479 and peg.1346 | -